One subsystem of CLasA4_M15 (cristalzucsd/Liberibacter), a genome-scale metabolic model of an organism or community that the file does not name: 3 reactions and 1 gene.

1. Phosphoribosylpyrophosphate synthetase, EC 2.7.6.1
   ATP + Alpha-D-Ribose 5-phosphate <=> H+ + AMP + 5-Phospho-alpha-D-ribose 1-diphosphate  (cytosol)
   Genes: VBICanLib130745_0319

2. Ribose 1-phosphokinase
   ATP + Alpha-D-Ribose 1-phosphate => H+ + ADP + D-Ribose 1,5-bisphosphate  (cytosol)

3. Ribose-1,5-bisphosphokinase, EC 2.7.4.23
   ATP + D-Ribose 1,5-bisphosphate => ADP + 5-Phospho-alpha-D-ribose 1-diphosphate  (cytosol)

Subsystem: Ribose Metabolism